Alternate Carbon Metabolism in Limosilactobacillus reuteri
Subsystem of Lreu_CF48_3A (Lactobacillus_reuteri_MM41A_GEM), a genome-scale metabolic model of Limosilactobacillus reuteri. It holds 47 reactions and 90 genes.
The model file names no subsystems; reactions are grouped by the subsystem or pathway that their identifiers have in BiGG, VMH, KEGG or MetaCyc, so a group may be only a fragment of its pathway.

reaction | equation | compartment | EC | gene rule | PMID
ADNUC: Adenosine hydrolase | Adenosine + H2O → Adenine + D-Ribose | cytosol | 3.2.2.1, 3.2.2.7, 3.2.2.8 | HMPREF0534_RS00955 or lp_2825_missing or HMPREF0534_RS01910 | -
RBK: Ribokinase | ATP + D-Ribose → ADP + H+ + Alpha-D-Ribose 5-phosphate | cytosol | 2.7.1.15 | (HMPREF0534_RS02275 or (lp_3660_missing or lp_0500_missing or HMPREF0534_RS03750)) or (LAR_RS00830_missing or HMPREF0534_RS02275) | -
PPM: Phosphopentomutase | Alpha-D-Ribose 1-phosphate ⇌ Alpha-D-Ribose 5-phosphate | cytosol | 5.4.2.-, 5.4.2.2, 5.4.2.7 | HMPREF0534_RS01960 or HMPREF0534_RS05670 | -
R5PP: Ribose 5-phosphate phosphatase | H2O + Alpha-D-Ribose 5-phosphate → Phosphate + D-Ribose | cytosol | - | b2293_missing or b2690_missing or HMPREF0534_RS07595 or HMPREF0534_RS07505 or HMPREF0534_RS05445 | -
ALCD19: Alcohol dehydrogenase (glycerol) | D-Glyceraldehyde + H+ + NADH ⇌ Glycerol + NAD+ | cytosol | 1.1.1.21, 1.1.1.72 | (HMPREF0534_RS08795 or HMPREF0534_RS02710) or (HMPREF0534_RS02480 or LAR_RS08475_missing) | -
GLYCDx: Glycerol dehydrogenase | Glycerol + NAD+ → Dihydroxyacetone + H+ + NADH | cytosol | 1.1.1.6 | HMPREF0534_RS00005 | -
DHAPT: Dihydroxyacetone phosphotransferase | Dihydroxyacetone + Phosphoenolpyruvate → Dihydroxyacetone phosphate + Pyruvate | cytosol | 2.7.1.121 | ((HMPREF0534_RS08420 and LLMG_RS01350_missing and LLMG_RS01335_missing and LLMG_RS01355_missing and HMPREF0534_RS09805) or (b2415_missing and b1198_missing and b1200_missing and HMPREF0534_RS08415 and b1199_missing)) or (((lp_0166_missing and lp_0169_missing) and lp_0170_missing and HMPREF0534_RS08420 and HMPREF0534_RS09805) or ((lp_0168_missing and lp_0169_missing) and lp_0170_missing and HMPREF0534_RS08420 and HMPREF0534_RS09805)) | -
ALKP: Alkaline phosphatase | Dihydroxyacetone phosphate + H2O → Dihydroxyacetone + Phosphate | cytosol | 3.1.3.-, 3.1.3.1, 3.1.3.2 | HMPREF0534_RS00355 or HMPREF0534_RS00010 | -
G3PD2: Glycerol-3-phosphate dehydrogenase (NADP) | Glycerol 3-phosphate + NADP+ ⇌ Dihydroxyacetone phosphate + H+ + NADPH | cytosol | 1.1.1.94 | HMPREF0534_RS02465 | -
TGBPA: Tagatose-bisphosphate aldolase | D-Tagatose 1,6-biphosphate ⇌ Dihydroxyacetone phosphate + Glyceraldehyde 3-phosphate | cytosol | 4.1.2.40 | (b3132_missing and HMPREF0534_RS05375) or (b2095_missing and b2096_missing) | -
GLYK: Glycerol kinase | ATP + Glycerol → ADP + Glycerol 3-phosphate + H+ | cytosol | 2.7.1.30 | (LLMG_RS05335_missing or HMPREF0534_RS06260) or (lp_0834_missing or HMPREF0534_RS06260) | -
G3PT: Glycerol-3-phosphatase | Glycerol 3-phosphate + H2O → Glycerol + Phosphate | cytosol | 3.1.3.21 | HMPREF0534_RS07595 or HMPREF0534_RS07505 | -
ARAI: L-arabinose isomerase | L-Arabinose ⇌ L-Ribulose | cytosol | 5.3.1.4, 5.3.1.5 | HMPREF0534_RS09115 | -
RBK_L1: L-ribulokinase (L-ribulose) | ATP + L-Ribulose → ADP + H+ + L-Ribulose 5-phosphate | cytosol | 2.7.1.16 | HMPREF0534_RS09125 | -
RBP4E: L-ribulose-phosphate 4-epimerase | L-Ribulose 5-phosphate ⇌ D-Xylulose 5-phosphate | cytosol | 5.1.3.4 | b4198_missing or HMPREF0534_RS09120 or b3583_missing | -
CYTDH: Cytidine hydrolase | Cytidine + H2O → Cytosine + D-Ribose | cytosol | 3.2.2.3, 3.2.2.8 | HMPREF0534_RS08175 or b2162_missing or HMPREF0534_RS01910 | -
DKGLCNR1: 2,5-diketo-D-gluconate reductase | 2,5-diketo-D-gluconate + H+ + NADPH → 2-Dehydro-L-gulonate + NADP+ | cytosol | - | (HMPREF0534_RS00295 or b0207_missing) or (HMPREF0534_RS01290 or HMPREF0534_RS00295 or HMPREF0534_RS09105 or HMPREF0534_RS06555) | -
DKGLCNR2x: 2,5-diketo-D-gluconate reductase (NADH) | 2,5-diketo-D-gluconate + H+ + NADH → 5-Dehydro-D-gluconate + NAD+ | cytosol | - | HMPREF0534_RS01290 or HMPREF0534_RS00295 or HMPREF0534_RS09105 or HMPREF0534_RS06555 | -
DKGLCNR2y: 2,5-diketo-D-gluconate reductase (NADPH) | 2,5-diketo-D-gluconate + H+ + NADPH → 5-Dehydro-D-gluconate + NADP+ | cytosol | 1.1.1.-, 1.1.1.215 | HMPREF0534_RS01290 or HMPREF0534_RS00295 or HMPREF0534_RS09105 or HMPREF0534_RS06555 | -
DRBK: Deoxyribokinase | ATP + Deoxyribose → 2-Deoxy-D-ribose 5-phosphate + ADP + H+ | cytosol | 2.7.1.15 | (HMPREF0534_RS02275 or (lp_0500_missing or HMPREF0534_RS03750 or lp_3660_missing)) or (LAR_RS00830_missing or HMPREF0534_RS02275) | -
DRPA: Deoxyribose-phosphate aldolase | 2-Deoxy-D-ribose 5-phosphate → Acetaldehyde + Glyceraldehyde 3-phosphate | cytosol | 4.1.2.4 | HMPREF0534_RS01955 | -
ALDD2x: aldehyde dehydrogenase (acetaldehyde, NAD) | Acetaldehyde + H2O + NAD+ → Acetate + 2 H+ + NADH | cytosol | 1.2.1.3, 1.2.1.5 | HMPREF0534_RS02710 | -
PPM2: Phosphopentomutase 2 (deoxyribose) | 2-Deoxy-D-ribose 1-phosphate ⇌ 2-Deoxy-D-ribose 5-phosphate | cytosol | 5.4.2.7 | HMPREF0534_RS01960 or HMPREF0534_RS05670 | -
E4PP: Erythrose-4-phosphate phosphatase | D-Erythrose 4-phosphate + H2O → D-erythrose + Phosphate | cytosol | - | b3826_missing or b2293_missing or HMPREF0534_RS07595 or b2690_missing or b1727_missing | -
F1PP: D-fructose 1-phosphate phosphatase | D-Fructose 1-phosphate + H2O → D-Fructose + Phosphate | cytosol | - | HMPREF0534_RS07595 or b2690_missing or b2293_missing or HMPREF0534_RS05445 | -
HEX7: Hexokinase (D-fructose:ATP) | ATP + D-Fructose → ADP + D-Fructose 6-phosphate + H+ | cytosol | 2.7.1.1, 2.7.1.4 | HMPREF0534_RS08300 | -
F6PP: D-fructose 6-phosphate phosphatase | D-Fructose 6-phosphate + H2O → D-Fructose + Phosphate | cytosol | - | b2293_missing or HMPREF0534_RS05445 or HMPREF0534_RS07595 or b2690_missing or b3826_missing | -
M1PD: mannitol-1-phosphate 5-dehydrogenase | D-Mannitol 1-phosphate + NAD+ ⇌ D-Fructose 6-phosphate + H+ + NADH | cytosol | 1.1.1.17 | HMPREF0534_RS00180 | -
G6PDA: Glucosamine-6-phosphate deaminase | D-Glucosamine 6-phosphate + H2O → D-Fructose 6-phosphate + Ammonium | cytosol | 3.5.99.6 | HMPREF0534_RS09025 | -
GALS3: a galactosidase melibiose | H2O [cytosol] + Melibiose [default] → D-Galactose [cytosol] + D-Glucose [cytosol] | several | 3.2.1.22 | HMPREF0534_RS08310 | -
GALKr: Galactokinase | ATP + D-Galactose ⇌ ADP + Alpha-D-Galactose 1-phosphate + H+ | cytosol | 2.7.1.6 | HMPREF0534_RS00340 | -
TREP: maltose phosphorylase | Phosphate + Trehalose ⇌ Beta D Glucose 1 phosphate + D-Glucose | cytosol | - | HMPREF0534_RS01705 | -
GGGABAH: Gamma-glutamyl-gamma-aminobutyric acid hydrolase | Gamma-glutamyl-gamma aminobutyric acid + H2O → 4-Aminobutanoate + L-Glutamate | cytosol | 3.5.1.94 | HMPREF0534_RS01745 | -
GNK: Gluconokinase | ATP + D Gluconate → 6-Phospho-D-gluconate + ADP + H+ | cytosol | 2.7.1.12 | HMPREF0534_RS04265 | -
LACZ: B-galactosidase | H2O + Lactose → D-Galactose + D-Glucose | cytosol | 3.2.1.108, 3.2.1.23 | (HMPREF0534_RS02870 and HMPREF0534_RS02865) or (HMPREF0534_RS02865 or HMPREF0534_RS06180) | -
MALTATr: Maltose O-acetyltransferase | Acetyl-CoA + Maltose → Acetyl-maltose + CoA | cytosol | 2.3.1.79 | HMPREF0534_RS02200 or LLMG_RS08595_missing | -
OXCDC: Oxalyl-CoA decarboxylase | H+ + Oxalyl-CoA → CO2 + Formyl-CoA(4-) | cytosol | 4.1.1.8 | HMPREF0534_RS09055 | -
PGLYCP: phosphoglycolate phosphatase | 2-Phosphoglycolate + H2O → Glycolate + Phosphate | cytosol | 3.1.3.18 | HMPREF0534_RS00980 | -
PGMT: Phosphoglucomutase | D-Glucose 1-phosphate ⇌ D-Glucose 6-phosphate | cytosol | 5.4.2.2, 5.4.2.5, 5.4.2.8 | (HMPREF0534_RS02250 or (b0688_missing or b2690_missing or HMPREF0534_RS01710)) or HMPREF0534_RS02420 | -
PMANM: phosphomannomutase | D-Mannose 1-phosphate [default] ⇌ D-Mannose 6-phosphate [cytosol] | several | 5.4.2.8 | HMPREF0534_RS02420 | -
MN6PP: Mannose 6-phosphate phosphatase | H2O + D-Mannose 6-phosphate → D-Mannose + Phosphate | cytosol | - | HMPREF0534_RS05445 or HMPREF0534_RS07595 or b1727_missing or b3826_missing | -
PPDD: propanediol dehydratase | (R)-Propane-1,2-diol → H2O + Propanal | cytosol | 4.2.1.28 | HMPREF0534_RS00500 and HMPREF0534_RS00495 and HMPREF0534_RS00490 | -
PTA2: Phosphate acetyltransferase | Phosphate + Propanoyl-CoA → CoA + Propanoyl phosphate | cytosol | 2.3.1.222, 2.3.1.8 | HMPREF0534_RS02305 or HMPREF0534_RS00525 | -
SUCR: alpha-glucoside glucohydrolase | H2O [cytosol] + Sucrose [default] → D-Fructose [cytosol] + D-Glucose [cytosol] | several | 2.4.1.10, 2.4.1.4, 2.4.1.9 | HMPREF0534_RS10300 | -
UDPG4E: UDPglucose 4-epimerase | UDPglucose ⇌ UDPgalactose | cytosol | 5.1.3.2 | HMPREF0534_RS02620 or HMPREF0534_RS06290 or lp_2105_missing or lp_3481_missing | -
URIH: Uridine hydrolase | H2O + Uridine → D-Ribose + Uracil | cytosol | 3.2.2.3 | HMPREF0534_RS08175 or b2162_missing or HMPREF0534_RS01910 | -
XYLK: Xylulokinase | ATP + D-Xylulose → ADP + H+ + D-Xylulose 5-phosphate | cytosol | 2.7.1.17 | (b0063_missing or HMPREF0534_RS04265) or HMPREF0534_RS02180 | -